Oxidative phosphate pentose cycle in an organism or community that the file does not name
Subsystem of Model Exported from COBRA Toolbox (emilpaulitz/PCM), a genome-scale metabolic model of an organism or community that the file does not name. It holds 7 reactions and 6 genes.

1. alpha-D-Glucose 6-phosphate ketol-isomerase (R02739), EC 5.3.1.9, 5.1.3.15
   alpha-D-Glucose 6-phosphate ⇌ 2 H+, proton + beta-D-glucose 6-phosphate  (chloroplast)
   Genes: AXG93_1487s1300

2. D-xylulose-5-phosphate:thiamin diphosphate glycolaldehydetransferase; (R06861), EC 2.2.1.1
   ThPP, Thiamine pyrophosphate + 2 H+, proton + Xylulose 5-phosphate ⇌ Glyceraldehyde 3-phosphate + alpha,beta-Dihydroxyethyl-TPP  (chloroplast)

3. D-sedoheptulose-7-phosphate:thiamin diphosphate glycolaldehydetransferase (R06863), EC 2.2.1.1
   ThPP, Thiamine pyrophosphate + 2 H+, proton + Sedoheptulose 7-phosphate ⇌ D-Ribose 5-phosphate + alpha,beta-Dihydroxyethyl-TPP  (chloroplast)

4. D-ribose-5-phosphate aldose-ketose-isomerase (R01056), EC 5.3.1.6
   D-Ribose 5-phosphate ⇌ Ribulose 5-phosphate  (chloroplast)
   Genes: AXG93_855s1030

5. D-Ribulose-5-phosphate 3-epimerase (R01529), EC 5.1.3.1
   Ribulose 5-phosphate ⇌ Xylulose 5-phosphate  (chloroplast)
   Genes: lcl_LVLJ01000267.1_prot_OAE35085.1_16975

6. beta-D-glucose-6-phosphate:NADP+ 1-oxoreductase (R02736), EC 1.1.1.49
   NADP+ + beta-D-glucose 6-phosphate → NADPH + H+, proton + Glucono-delta-lactone-6-phosphate  (chloroplast)
   Genes: AXG93_2958s1410 or AXG93_3893s1350 or lcl_LVLJ01001372.1_prot_OAE30025.1_11657

7. alpha-D-Glucose 6-phosphate ketol-isomerase (R02740), EC 5.3.1.9
   alpha-D-Glucose 6-phosphate ⇌ D-Fructose 6-phosphate  (chloroplast)
   Genes: AXG93_1487s1300